One subsystem of metacyc_16_0_correct_with_REVERSE (sthiele/pyasp), a genome-scale metabolic model of an organism or community that the file does not name: 5 reactions.
The model file names no subsystems; reactions are grouped by the subsystem or pathway that their identifiers have in BiGG, VMH, KEGG or MetaCyc, so a group may be only a fragment of its pathway.

1. Copalyl-diphosphate diphosphate-lyase (cyclizing)
   (+)-copalyl diphosphate: C20H33O7P2 => palustradiene: C20H32 + diphosphate: HO7P2  (CCO-CYTOSOL)

2. RXN-8523
   H+: H + palustradiene: C20H32 + NADPH: C21H26N7O17P3 + oxygen: O2 => palustradienol: C20H32O + NADP+: C21H25N7O17P3 + H2O: H2O  (CCO-CYTOSOL)

3. RXN-8524
   H+: H + palustradienol: C20H32O + NADPH: C21H26N7O17P3 + oxygen: O2 => palustradiene-diol: C20H32O2 + NADP+: C21H25N7O17P3 + H2O: H2O  (CCO-CYTOSOL)

4. RXN-8525
   palustradiene-diol: C20H32O2 => palustradienal: C20H30O + H2O: H2O  (CCO-CYTOSOL)

5. RXN-8526
   palustradienal: C20H30O + NADPH: C21H26N7O17P3 + oxygen: O2 => palustric acid: C20H29O2 + NADP+: C21H25N7O17P3 + H2O: H2O  (CCO-CYTOSOL)

Subsystem: palustric acid biosynthesis